Nucleotide salvage pathway in Staphylococcus aureus A6224
Subsystem of AGORA2 Staphylococcus aureus A6224, a genome-scale metabolic model of Staphylococcus aureus A6224, version 2.01. It holds 4 reactions and 4 genes.

1. Adenine Phosphoribosyltransferase (ADPT), EC 2.4.2.7, 2.4.2.8
   Adenine + 5-Phospho-alpha-D-ribose 1-diphosphate → AMP + Diphosphate  (cytosol)
   Genes: SAHG_RS10365
   Rhea 16612; KEGG R00190; MetaNetX MNXR95482

2. Guanine Phosphoribosyltransferase (GUAPRT), EC 2.4.2.22, 2.4.2.7, 2.4.2.8
   Guanine + 5-Phospho-alpha-D-ribose 1-diphosphate → GMP + Diphosphate  (cytosol)
   Genes: SAHG_RS06610
   Rhea 25427; KEGG R01229; MetaNetX MNXR100409

3. Hypoxanthine Phosphoribosyltransferase (Hypoxanthine) (HXPRT), EC 2.4.2.8
   Hypoxanthine + 5-Phospho-alpha-D-ribose 1-diphosphate → IMP + Diphosphate  (cytosol)
   Genes: SAHG_RS06610
   Rhea 17976; KEGG R01132; MetaNetX MNXR100752

4. uracil phosphoribosyltransferase (UPPRT), EC 2.4.2.9
   5-Phospho-alpha-D-ribose 1-diphosphate + uracil → Diphosphate + UMP  (cytosol)
   Genes: SAHG_RS13640 and (SAHG_RS13640 or SAHG_RS16835)
   KEGG R00966; MetaNetX MNXR105142

Genes: SAHG_RS10365, SAHG_RS06610, SAHG_RS13640, SAHG_RS16835